Arachidonic acid metabolism in Homo sapiens
Subsystem of blankName (saracardoso/Metabolic_Models), a genome-scale metabolic model of Homo sapiens. It holds 118 reactions and 107 genes.

1. MAR00931, EC 1.14.14.1
   arachidonate + H+ + NADPH + O2 → 7-HETE + H2O + NADP+  (cytosol)
   Genes: CYP3A43 or CYP2D6 or CYP3A5 or CYP2C18 or CYP2E1 or CYP2J2 or CYP19A1 or CYP1B1 or CYP2C9 or CYP2C8 or CYP1A1 or CYP1A2 or CYP4B1 or CYP2U1 or CYP3A4 or CYP3A7 or CYP2C19 or CYP2S1 or CYP4F11 or CYP4Z1 or CYP4F12 or CYP4X1 or CYP4F8 or CYP2B6 or CYP2F1 or CYP2A13 or CYP2A7 or CYP2A6 or CYP3A7-CYP3A51P

2. MAR00932, EC 1.14.14.1
   arachidonate + H+ + NADPH + O2 → 8-HETE + H2O + NADP+  (cytosol)
   Genes: CYP3A43 or CYP2D6 or CYP3A5 or CYP2C18 or CYP2E1 or CYP2J2 or CYP19A1 or CYP1B1 or CYP2C9 or CYP2C8 or CYP1A1 or CYP1A2 or CYP4B1 or CYP2U1 or CYP3A4 or CYP3A7 or CYP2C19 or CYP2S1 or CYP4F11 or CYP4Z1 or CYP4F12 or CYP4X1 or CYP4F8 or CYP2B6 or CYP2F1 or CYP2A13 or CYP2A7 or CYP2A6 or CYP3A7-CYP3A51P

3. MAR00933, EC 1.14.14.1
   arachidonate + H+ + NADPH + O2 → 9-HETE + H2O + NADP+  (cytosol)
   Genes: CYP3A43 or CYP2D6 or CYP3A5 or CYP2C18 or CYP2E1 or CYP2J2 or CYP19A1 or CYP1B1 or CYP2C9 or CYP2C8 or CYP1A1 or CYP1A2 or CYP4B1 or CYP2U1 or CYP3A4 or CYP3A7 or CYP2C19 or CYP2S1 or CYP4F11 or CYP4Z1 or CYP4F12 or CYP4X1 or CYP4F8 or CYP2B6 or CYP2F1 or CYP2A13 or CYP2A7 or CYP2A6 or CYP3A7-CYP3A51P

4. MAR00934, EC 1.14.14.1
   arachidonate + H+ + NADPH + O2 → 10-HETE + H2O + NADP+  (cytosol)
   Genes: CYP3A43 or CYP2D6 or CYP3A5 or CYP2C18 or CYP2E1 or CYP2J2 or CYP19A1 or CYP1B1 or CYP2C9 or CYP2C8 or CYP1A1 or CYP1A2 or CYP4B1 or CYP2U1 or CYP3A4 or CYP3A7 or CYP2C19 or CYP2S1 or CYP4F11 or CYP4Z1 or CYP4F12 or CYP4X1 or CYP4F8 or CYP2B6 or CYP2F1 or CYP2A13 or CYP2A7 or CYP2A6 or CYP3A7-CYP3A51P Closed in the default model.

5. MAR00935, EC 1.14.14.1
   arachidonate + H+ + NADPH + O2 → 11-HETE + H2O + NADP+  (cytosol)
   Genes: CYP3A43 or CYP2D6 or CYP3A5 or CYP2C18 or CYP2E1 or CYP2J2 or CYP19A1 or CYP1B1 or CYP2C9 or CYP2C8 or CYP1A1 or CYP1A2 or CYP4B1 or CYP2U1 or CYP3A4 or CYP3A7 or CYP2C19 or CYP2S1 or CYP4F11 or CYP4Z1 or CYP4F12 or CYP4X1 or CYP4F8 or CYP2B6 or CYP2F1 or CYP2A13 or CYP2A7 or CYP2A6 or CYP3A7-CYP3A51P

6. MAR00936, EC 1.14.14.1
   arachidonate + H+ + NADPH + O2 → 13-HETE + H2O + NADP+  (cytosol)
   Genes: CYP3A43 or CYP2D6 or CYP3A5 or CYP2C18 or CYP2E1 or CYP2J2 or CYP19A1 or CYP1B1 or CYP2C9 or CYP2C8 or CYP1A1 or CYP1A2 or CYP4B1 or CYP2U1 or CYP3A4 or CYP3A7 or CYP2C19 or CYP2S1 or CYP4F11 or CYP4Z1 or CYP4F12 or CYP4X1 or CYP4F8 or CYP2B6 or CYP2F1 or CYP2A13 or CYP2A7 or CYP2A6 or CYP3A7-CYP3A51P

7. MAR00937, EC 1.14.14.1
   arachidonate + H+ + NADPH + O2 → 16(R)-HETE + H2O + NADP+  (cytosol)
   Genes: CYP3A43 or CYP2D6 or CYP3A5 or CYP2C18 or CYP2E1 or CYP2J2 or CYP19A1 or CYP1B1 or CYP2C9 or CYP2C8 or CYP1A1 or CYP1A2 or CYP4B1 or CYP2U1 or CYP3A4 or CYP3A7 or CYP2C19 or CYP2S1 or CYP4F11 or CYP4Z1 or CYP4F12 or CYP4X1 or CYP4F8 or CYP2B6 or CYP2F1 or CYP2A13 or CYP2A7 or CYP2A6

8. MAR00938, EC 1.14.14.1
   arachidonate + H+ + NADPH + O2 → 17-HETE + H2O + NADP+  (cytosol)
   Genes: CYP3A43 or CYP2D6 or CYP3A5 or CYP2C18 or CYP2E1 or CYP2J2 or CYP19A1 or CYP1B1 or CYP2C9 or CYP2C8 or CYP1A1 or CYP1A2 or CYP4B1 or CYP2U1 or CYP3A4 or CYP3A7 or CYP2C19 or CYP2S1 or CYP4F11 or CYP4Z1 or CYP4F12 or CYP4X1 or CYP4F8 or CYP2B6 or CYP2F1 or CYP2A13 or CYP2A7 or CYP2A6 or CYP3A7-CYP3A51P

9. MAR00939, EC 1.14.14.1
   arachidonate + H+ + NADPH + O2 → 18-HETE + H2O + NADP+  (cytosol)
   Genes: CYP3A43 or CYP2D6 or CYP3A5 or CYP2C18 or CYP2E1 or CYP2J2 or CYP19A1 or CYP1B1 or CYP2C9 or CYP2C8 or CYP1A1 or CYP1A2 or CYP4B1 or CYP2U1 or CYP3A4 or CYP3A7 or CYP2C19 or CYP2S1 or CYP4F11 or CYP4Z1 or CYP4F12 or CYP4X1 or CYP4F8 or CYP2B6 or CYP2F1 or CYP2A13 or CYP2A7 or CYP2A6 or CYP3A7-CYP3A51P

10. MAR00940, EC 1.14.14.1
   arachidonate + H+ + NADPH + O2 → 19(S)-HETE + H2O + NADP+  (cytosol)
   Genes: CYP3A43 or CYP2D6 or CYP3A5 or CYP2C18 or CYP2E1 or CYP2J2 or CYP19A1 or CYP1B1 or CYP2C9 or CYP2C8 or CYP1A1 or CYP1A2 or CYP4B1 or CYP2U1 or CYP3A4 or CYP3A7 or CYP2C19 or CYP2S1 or CYP4F11 or CYP4Z1 or CYP4F12 or CYP4X1 or CYP4F8 or CYP2B6 or CYP2F1 or CYP2A13 or CYP2A7 or CYP2A6

11. MAR00941, EC 1.14.15.3
   arachidonate + H+ + NADPH + O2 → 20-hydroxy-arachidonate + H2O + NADP+  (cytosol)
   Genes: CYP4A22 or CYP4A11 Closed in the default model.

12. MAR00942, EC 1.14.14.1
   arachidonate + H+ + NADPH + O2 → 5,6-EET + H2O + NADP+  (cytosol)
   Genes: CYP3A43 or CYP2D6 or CYP3A5 or CYP2C18 or CYP2E1 or CYP2J2 or CYP19A1 or CYP1B1 or CYP2C9 or CYP2C8 or CYP1A1 or CYP1A2 or CYP4B1 or CYP2U1 or CYP3A4 or CYP3A7 or CYP2C19 or CYP2S1 or CYP4F11 or CYP4Z1 or CYP4F12 or CYP4X1 or CYP4F8 or CYP2B6 or CYP2F1 or CYP2A13 or CYP2A7 or CYP2A6 Closed in the default model.

13. MAR00945, EC 3.3.2.9, 3.3.2.10
   5,6-EET + H2O → 5,6-DHET  (cytosol)
   Genes: EPHX2 or EPHX1

14. MAR00943, EC 1.14.14.1
   arachidonate + FADH2 + O2 → 5,6-EET + FAD + H2O  (cytosol)
   Genes: CYP3A43 or CYP2D6 or CYP3A5 or CYP2C18 or CYP2E1 or CYP2J2 or CYP19A1 or CYP1B1 or CYP2C9 or CYP2C8 or CYP1A1 or CYP1A2 or CYP4B1 or CYP2U1 or CYP3A4 or CYP3A7 or CYP2C19 or CYP2S1 or CYP4F11 or CYP4Z1 or CYP4F12 or CYP4X1 or CYP4F8 or CYP2B6 or CYP2F1 or CYP2A13 or CYP2A7 or CYP2A6 or CYP3A7-CYP3A51P
   Evidence: PMID 8651708 Closed in the default model.

15. MAR00944, EC 1.14.14.1
   arachidonate + FADH2 + O2 → 5,6-EET + FAD + H2O  (endoplasmic reticulum)
   Genes: CYP3A43 or CYP2D6 or CYP3A5 or CYP2C18 or CYP2E1 or CYP2J2 or CYP19A1 or CYP1B1 or CYP2C9 or CYP2C8 or CYP1A1 or CYP1A2 or CYP4B1 or CYP2U1 or CYP3A4 or CYP3A7 or CYP2C19 or CYP2S1 or CYP4F11 or CYP4Z1 or CYP4F12 or CYP4X1 or CYP4F8 or CYP2B6 or CYP2F1 or CYP2A13 or CYP2A7 or CYP2A6 or CYP3A7-CYP3A51P
   Evidence: PMID 8651708

16. MAR00946, EC 1.14.14.1
   arachidonate + H+ + NADPH + O2 → 8,9-EET + H2O + NADP+  (cytosol)
   Genes: CYP3A43 or CYP2D6 or CYP3A5 or CYP2C18 or CYP2E1 or CYP2J2 or CYP19A1 or CYP1B1 or CYP2C9 or CYP2C8 or CYP1A1 or CYP1A2 or CYP4B1 or CYP2U1 or CYP3A4 or CYP3A7 or CYP2C19 or CYP2S1 or CYP4F11 or CYP4Z1 or CYP4F12 or CYP4X1 or CYP4F8 or CYP2B6 or CYP2F1 or CYP2A13 or CYP2A7 or CYP2A6 Closed in the default model.

17. MAR00949, EC 3.3.2.9, 3.3.2.10
   8,9-EET + H2O → 8,9-DHET  (cytosol)
   Genes: EPHX2 or EPHX1

18. MAR00947, EC 1.14.14.1
   arachidonate + FADH2 + O2 → 8,9-EET + FAD + H2O  (cytosol)
   Genes: CYP3A43 or CYP2D6 or CYP3A5 or CYP2C18 or CYP2E1 or CYP2J2 or CYP19A1 or CYP1B1 or CYP2C9 or CYP2C8 or CYP1A1 or CYP1A2 or CYP4B1 or CYP2U1 or CYP3A4 or CYP3A7 or CYP2C19 or CYP2S1 or CYP4F11 or CYP4Z1 or CYP4F12 or CYP4X1 or CYP4F8 or CYP2B6 or CYP2F1 or CYP2A13 or CYP2A7 or CYP2A6 or CYP3A7-CYP3A51P
   Evidence: PMID 8651708 Closed in the default model.

19. MAR00948, EC 1.14.14.1
   arachidonate + FADH2 + O2 → 8,9-EET + FAD + H2O  (endoplasmic reticulum)
   Genes: CYP3A43 or CYP2D6 or CYP3A5 or CYP2C18 or CYP2E1 or CYP2J2 or CYP19A1 or CYP1B1 or CYP2C9 or CYP2C8 or CYP1A1 or CYP1A2 or CYP4B1 or CYP2U1 or CYP3A4 or CYP3A7 or CYP2C19 or CYP2S1 or CYP4F11 or CYP4Z1 or CYP4F12 or CYP4X1 or CYP4F8 or CYP2B6 or CYP2F1 or CYP2A13 or CYP2A7 or CYP2A6 or CYP3A7-CYP3A51P
   Evidence: PMID 8651708

20. MAR00950, EC 1.14.14.1
   arachidonate + H+ + NADPH + O2 → 11,12-EET + H2O + NADP+  (cytosol)
   Genes: CYP3A43 or CYP2D6 or CYP3A5 or CYP2C18 or CYP2E1 or CYP2J2 or CYP19A1 or CYP1B1 or CYP2C9 or CYP2C8 or CYP1A1 or CYP1A2 or CYP4B1 or CYP2U1 or CYP3A4 or CYP3A7 or CYP2C19 or CYP2S1 or CYP4F11 or CYP4Z1 or CYP4F12 or CYP4X1 or CYP4F8 or CYP2B6 or CYP2F1 or CYP2A13 or CYP2A7 or CYP2A6 Closed in the default model.

21. MAR00953, EC 3.3.2.9, 3.3.2.10
   11,12-EET + H2O → 11,12-DHET  (cytosol)
   Genes: EPHX2 or EPHX1

22. MAR01065, EC 1.1.1.35, 1.3.3.6, 2.3.1.154, 2.3.1.16, 3.1.2.2, 4.2.1.17, 5.1.99.4, 6.2.1.-
   11,12-EET + ATP + CoA + 2 H2O + NAD+ + O2 → 9,10-epoxy-(6Z,12Z)-octadecadienoic acid + acetyl-CoA + AMP + H2O2 + NADH + PPi  (cytosol)
   Genes: ACAA1 or HSD17B10 or HADHA or ACOX3 or ACOT7 or ACOT8 or ACOT2 or ECHS1 or SLC27A1 or HSD17B4 or BAAT or HADHB or HADH or SLC27A2 or SLC27A3 or AASDH or ACOX1 or ACSF2 or SLC27A4 or ACAA2 or ACSF3 or ACOT4 or ACOT1 or AMACR

23. MAR01066, EC 1.1.1.35, 1.3.3.6, 2.3.1.154, 2.3.1.16, 3.1.2.2, 4.2.1.17, 5.1.99.4, 6.2.1.-
   9,10-epoxy-(6Z,12Z)-octadecadienoic acid + ATP + CoA + 2 H2O + NAD+ + O2 → 7,8-epoxy-(4Z,10Z)-hexadecadienoic acid + acetyl-CoA + AMP + 2 H+ + H2O2 + NADH + PPi  (cytosol)
   Genes: ACAA1 or HSD17B10 or HADHA or ACOX3 or ACOT7 or ACOT8 or ACOT2 or ECHS1 or SLC27A1 or HSD17B4 or BAAT or HADHB or HADH or SLC27A2 or SLC27A3 or AASDH or ACOX1 or ACSF2 or SLC27A4 or ACAA2 or ACSF3 or ACOT4 or ACOT1 or AMACR

24. MAR01067, EC 1.1.1.35, 1.3.3.6, 2.3.1.154, 2.3.1.16, 3.1.2.2, 4.2.1.17, 5.1.99.4, 6.2.1.-
   7,8-epoxy-(4Z,10Z)-hexadecadienoic acid + ATP + CoA + 2 H2O + NAD+ + O2 → 5,6-epoxy-(8Z)-tetradecenoic acid + acetyl-CoA + AMP + H2O2 + NADH + PPi  (cytosol)
   Genes: ACAA1 or HSD17B10 or HADHA or ACOX3 or ACOT7 or ACOT8 or ACOT2 or ECHS1 or SLC27A1 or HSD17B4 or BAAT or HADHB or HADH or SLC27A2 or SLC27A3 or AASDH or ACOX1 or ACSF2 or SLC27A4 or ACAA2 or ACSF3 or ACOT4 or ACOT1 or AMACR

25. MAR00951, EC 1.14.14.1
   arachidonate + FADH2 + O2 → 11,12-EET + FAD + H2O  (cytosol)
   Genes: CYP3A43 or CYP2D6 or CYP3A5 or CYP2C18 or CYP2E1 or CYP2J2 or CYP19A1 or CYP1B1 or CYP2C9 or CYP2C8 or CYP1A1 or CYP1A2 or CYP4B1 or CYP2U1 or CYP3A4 or CYP3A7 or CYP2C19 or CYP2S1 or CYP4F11 or CYP4Z1 or CYP4F12 or CYP4X1 or CYP4F8 or CYP2B6 or CYP2F1 or CYP2A13 or CYP2A7 or CYP2A6 or CYP3A7-CYP3A51P
   Evidence: PMID 8651708

26. MAR00954, EC 1.14.14.1
   arachidonate + H+ + NADPH + O2 → 14,15-EET + H2O + NADP+  (cytosol)
   Genes: CYP3A43 or CYP2D6 or CYP3A5 or CYP2C18 or CYP2E1 or CYP2J2 or CYP19A1 or CYP1B1 or CYP2C9 or CYP2C8 or CYP1A1 or CYP1A2 or CYP4B1 or CYP2U1 or CYP3A4 or CYP3A7 or CYP2C19 or CYP2S1 or CYP4F11 or CYP4Z1 or CYP4F12 or CYP4X1 or CYP4F8 or CYP2B6 or CYP2F1 or CYP2A13 or CYP2A7 or CYP2A6 Closed in the default model.

27. MAR00957, EC 3.3.2.9, 3.3.2.10
   14,15-EET + H2O → 14,15-DHET  (cytosol)
   Genes: EPHX2 or EPHX1

28. MAR01068, EC 1.1.1.35, 1.3.3.6, 2.3.1.154, 2.3.1.16, 3.1.2.2, 4.2.1.17, 5.1.99.4, 6.2.1.-
   14,15-EET + ATP + CoA + 2 H2O + NAD+ + O2 → 12,13-epoxy-(6Z,9Z)-octadecadienoic acid + acetyl-CoA + AMP + H2O2 + NADH + PPi  (cytosol)
   Genes: ACAA1 or HSD17B10 or HADHA or ACOX3 or ACOT7 or ACOT8 or ACOT2 or ECHS1 or SLC27A1 or HSD17B4 or BAAT or HADHB or HADH or SLC27A2 or SLC27A3 or AASDH or ACOX1 or ACSF2 or SLC27A4 or ACAA2 or ACSF3 or ACOT4 or ACOT1 or AMACR

29. MAR01069, EC 1.1.1.35, 1.3.3.6, 2.3.1.154, 2.3.1.16, 3.1.2.2, 4.2.1.17, 5.1.99.4, 6.2.1.-
   12,13-epoxy-(6Z,9Z)-octadecadienoic acid + ATP + CoA + 2 H2O + NAD+ + O2 → 10,11-epoxy-(4Z,7Z)-hexadecadienoic acid + acetyl-CoA + AMP + 2 H+ + H2O2 + NADH + PPi  (cytosol)
   Genes: ACAA1 or HSD17B10 or HADHA or ACOX3 or ACOT7 or ACOT8 or ACOT2 or ECHS1 or SLC27A1 or HSD17B4 or BAAT or HADHB or HADH or SLC27A2 or SLC27A3 or AASDH or ACOX1 or ACSF2 or SLC27A4 or ACAA2 or ACSF3 or ACOT4 or ACOT1 or AMACR

30. MAR01070, EC 1.1.1.35, 1.3.3.6, 2.3.1.154, 2.3.1.16, 3.1.2.2, 4.2.1.17, 5.1.99.4, 6.2.1.-
   10,11-epoxy-(4Z,7Z)-hexadecadienoic acid + ATP + CoA + H+ + 2 H2O + NAD+ + O2 → 8,9-epoxy-(5Z)-tetradecenoic acid + acetyl-CoA + AMP + H2O2 + NADH + PPi  (cytosol)
   Genes: ACAA1 or HSD17B10 or HADHA or ACOX3 or ACOT7 or ACOT8 or ACOT2 or ECHS1 or SLC27A1 or HSD17B4 or BAAT or HADHB or HADH or SLC27A2 or SLC27A3 or AASDH or ACOX1 or ACSF2 or SLC27A4 or ACAA2 or ACSF3 or ACOT4 or ACOT1 or AMACR

31. MAR00955, EC 1.14.14.1
   arachidonate + FADH2 + O2 → 14,15-EET + FAD + H2O  (cytosol)
   Genes: CYP3A43 or CYP2D6 or CYP3A5 or CYP2C18 or CYP2E1 or CYP2J2 or CYP19A1 or CYP1B1 or CYP2C9 or CYP2C8 or CYP1A1 or CYP1A2 or CYP4B1 or CYP2U1 or CYP3A4 or CYP3A7 or CYP2C19 or CYP2S1 or CYP4F11 or CYP4Z1 or CYP4F12 or CYP4X1 or CYP4F8 or CYP2B6 or CYP2F1 or CYP2A13 or CYP2A7 or CYP2A6 or CYP3A7-CYP3A51P
   Evidence: PMID 8651708 Closed in the default model.

32. MAR00956, EC 1.14.14.1
   arachidonate + FADH2 + O2 → 14,15-EET + FAD + H2O  (endoplasmic reticulum)
   Genes: CYP3A43 or CYP2D6 or CYP3A5 or CYP2C18 or CYP2E1 or CYP2J2 or CYP19A1 or CYP1B1 or CYP2C9 or CYP2C8 or CYP1A1 or CYP1A2 or CYP4B1 or CYP2U1 or CYP3A4 or CYP3A7 or CYP2C19 or CYP2S1 or CYP4F11 or CYP4Z1 or CYP4F12 or CYP4X1 or CYP4F8 or CYP2B6 or CYP2F1 or CYP2A13 or CYP2A7 or CYP2A6 or CYP3A7-CYP3A51P
   Evidence: PMID 8651708

33. MAR00958, EC 1.13.11.34
   arachidonate + O2 → 5(S)-HPETE  (cytosol)
   Genes: ALOX5
   Evidence: PMID 3118366, 3164719, 3006030 Closed in the default model.

34. MAR00959, EC 1.13.11.34
   5(S)-HPETE → H2O + leukotriene A4  (cytosol)
   Genes: ALOX5
   Evidence: PMID 3164719, 3118366, 3006030 Closed in the default model.

35. MAR00960, EC 1.11.1.9
   5(S)-HPETE + 2 GSH → 5(S)-HETE + GSSG + H2O  (cytosol)
   Genes: GPX7 or PRDX6 or GPX8 or GPX4 or GPX2 or GPX6 or GPX3 or GPX5 or GPX1 Closed in the default model.

36. MAR00961, EC 1.13.11.31
   5(S)-HETE + 2 H+ + O2 → H2O + leukotriene B4  (cytosol)
   Genes: ALOX12
   Evidence: PMID 1326548, 7929234 Closed in the default model.

37. Carbonyl Reductase (NADPH) (MAR03886), EC 1.1.1.184
   leukotriene B4 + NADP+ ⇌ 5-oxo-12-HETE + H+ + NADPH  (cytosol)
   Genes: CBR1 or CBR3
   Evidence: PMID 1326548, 7929234

38. MAR00979
   5-oxo-12-HETE ⇌ 5-oxo-6-trans-LTB4  (cytosol)
   Evidence: PMID 1326548, 7929234

39. MAR00980, EC 1.1.1.184
   5,12-DiHETE + NADP+ ⇌ 5-oxo-12-HETE + H+ + NADPH  (cytosol)
   Genes: DHRS4 or CBR1 or CBR3
   Evidence: PMID 7929234, 1326548

40. Leukotriene-B4 20-Monooxygenase (MAR03909), EC 1.14.13.30
   H+ + leukotriene B4 + NADPH + O2 → 5,12,20-TriHETE + H2O + NADP+  (cytosol)
   Evidence: PMID 10224163, 2377602, 9837935 Closed in the default model.

41. MAR00969, EC 1.14.13.30
   5(S)-HETE + H+ + NADPH + O2 → 20-hydroxy-5S-HETE + H2O + NADP+  (cytosol)
   Genes: CYP4F11 or CYP4F22 or CYP4F2 or CYP4F8 or CYP4F3
   Evidence: PMID 7929234, 1326548

42. MAR00971, EC 1.13.11.34
   5(S)-HETE + 2 H+ + O2 → 5,15-DiHETE + H2O  (cytosol)
   Genes: ALOX5
   Evidence: PMID 1326548, 7929234

43. MAR00973, EC 1.1.1.184
   5(S)-HETE + NADP+ ⇌ 5-oxo-ETE + H+ + NADPH  (cytosol)
   Genes: DHRS4 or CBR1 or CBR3
   Evidence: PMID 1326548, 7929234

44. MAR00976, EC 1.13.11.31
   5-oxo-ETE + 2 H+ + O2 → 5-oxo-12-HETE + H2O  (cytosol)
   Genes: ALOX12
   Evidence: PMID 7929234, 1326548 Closed in the default model.

45. Arachidonate 12-Lipoxygenase (MAR03932), EC 1.13.11.31
   2 5-oxo-ETE + O2 → 2 5-oxo-12-HETE  (cytosol)
   Genes: ALOX12
   Evidence: PMID 1326548, 7929234

46. MAR00963, EC 1.11.1.9
   5(S)-HPETE + 2 GSH → 5(S)-HETE + GSSG + H2O  (mitochondria)
   Genes: GPX7 or PRDX6 or GPX8 or GPX4 or GPX2 or GPX6 or GPX3 or GPX5 or GPX1

47. MAR00964, EC 1.13.11.31
   5(S)-HETE + 2 H+ + O2 → H2O + leukotriene B4  (mitochondria)
   Genes: ALOX12
   Evidence: PMID 1326548, 7929234 Closed in the default model.

48. Carbonyl Reductase (NADPH) (MAR03887), EC 1.1.1.184
   leukotriene B4 + NADP+ ⇌ H+ + NADPH + 5-oxo-12-HETE  (mitochondria)
   Genes: DHRS4
   Evidence: PMID 1326548, 7929234

49. Carbonyl Reductase (NADPH) (MAR03894), EC 1.1.1.184
   5(S)-HETE + NADP+ ⇌ H+ + NADPH + 5-oxo-ETE  (mitochondria)
   Genes: DHRS4
   Evidence: PMID 1326548, 7929234

50. Arachidonate 12-Lipoxygenase (MAR03934), EC 1.13.11.31
   O2 + 2 5-oxo-ETE → 2 5-oxo-12-HETE  (mitochondria)
   Evidence: PMID 1326548, 7929234

51. MAR00967, EC 1.13.11.31
   5(S)-HETE + 2 H+ + O2 → H2O + leukotriene B4  (endoplasmic reticulum)
   Genes: ALOX12
   Evidence: PMID 1326548, 7929234 Closed in the default model.

52. MAR00981, EC 1.14.13.30
   5,12-DiHETE + H+ + NADPH + O2 → 5,12,20-TriHETE + H2O + NADP+  (cytosol)
   Genes: CYP4F11 or CYP4F22 or CYP4F2 or CYP4F8 or CYP4F3
   Evidence: PMID 9837935, 2377602, 10224163

53. MAR00983, EC 1.13.11.33
   arachidonate + O2 → 15(S)-HPETE  (cytosol)
   Genes: ALOX15 or ALOX15B Closed in the default model.

54. MAR00991, EC 1.14.14.1
   15(S)-HPETE ⇌ 15H-11,12-EETA  (cytosol)
   Genes: CYP3A43 or CYP2D6 or CYP3A5 or CYP2C18 or CYP2E1 or CYP2J2 or CYP19A1 or CYP1B1 or CYP2C9 or CYP2C8 or CYP1A1 or CYP1A2 or CYP4B1 or CYP2U1 or CYP3A4 or CYP3A7 or CYP2C19 or CYP2S1 or CYP4F11 or CYP4Z1 or CYP4F12 or CYP4X1 or CYP4F8 or CYP2B6 or CYP2F1 or CYP2A13 or CYP2A7 or CYP2A6

55. MAR00992, EC 1.14.14.1
   11,12,15-THETA ⇌ 15H-11,12-EETA + H2O  (cytosol)
   Genes: CYP3A43 or CYP2D6 or CYP3A5 or CYP2C18 or CYP2E1 or CYP2J2 or CYP19A1 or CYP1B1 or CYP2C9 or CYP2C8 or CYP1A1 or CYP1A2 or CYP4B1 or CYP2U1 or CYP3A4 or CYP3A7 or CYP2C19 or CYP2S1 or CYP4F11 or CYP4Z1 or CYP4F12 or CYP4X1 or CYP4F8 or CYP2B6 or CYP2F1 or CYP2A13 or CYP2A7 or CYP2A6

56. MAR00993, EC 1.14.14.1
   11h-14,15-EETA ⇌ 15(S)-HPETE  (cytosol)
   Genes: CYP3A43 or CYP2D6 or CYP3A5 or CYP2C18 or CYP2E1 or CYP2J2 or CYP19A1 or CYP1B1 or CYP2C9 or CYP2C8 or CYP1A1 or CYP1A2 or CYP4B1 or CYP2U1 or CYP3A4 or CYP3A7 or CYP2C19 or CYP2S1 or CYP4F11 or CYP4Z1 or CYP4F12 or CYP4X1 or CYP4F8 or CYP2B6 or CYP2F1 or CYP2A13 or CYP2A7 or CYP2A6

57. MAR01010, EC 1.13.11.31
   14,15-DiHETE ⇌ 15(S)-HPETE  (cytosol)
   Genes: ALOX12
   Evidence: PMID 10224163

58. MAR01015, EC 1.13.11.34
   15(S)-HPETE + O2 → 5,6-epoxytetraene + H2O2  (cytosol)
   Genes: ALOX5
   Evidence: PMID 9870464, 11323741 Closed in the default model.

59. MAR01020, EC 3.3.2.9, 3.3.2.10
   5,6-epoxytetraene + H2O → lipoxin B4  (cytosol)
   Genes: EPHX2 or EPHX1
   Evidence: PMID 11323741, 9870464 Closed in the default model.

60. MAR01025, EC 3.3.2.9, 3.3.2.10
   5,6-epoxytetraene + H2O ⇌ lipoxin A4  (cytosol)
   Genes: EPHX2 or EPHX1
   Evidence: PMID 9870464, 11323741

61. MAR00985, EC 1.13.11.33
   arachidonate + O2 → 15(S)-HPETE  (nucleus)
   Genes: ALOX15 or ALOX15B

62. MAR01011, EC 1.13.11.31
   14,15-DiHETE ⇌ 15(S)-HPETE  (nucleus)
   Genes: ALOX12
   Evidence: PMID 10224163

63. MAR01016, EC 1.13.11.34
   15(S)-HPETE + O2 → 5,6-epoxytetraene + H2O2  (nucleus)
   Genes: ALOX5
   Evidence: PMID 9870464, 11323741 Closed in the default model.

64. MAR01021, EC 3.3.2.9, 3.3.2.10
   5,6-epoxytetraene + H2O ⇌ lipoxin B4  (nucleus)
   Genes: EPHX2 or EPHX1
   Evidence: PMID 11323741, 9870464

65. MAR01026, EC 3.3.2.9, 3.3.2.10
   5,6-epoxytetraene + H2O ⇌ lipoxin A4  (nucleus)
   Genes: EPHX2 or EPHX1
   Evidence: PMID 9870464, 11323741

66. MAR00986, EC 1.13.11.33
   arachidonate + O2 → 15(S)-HPETE  (endoplasmic reticulum)
   Genes: ALOX15 or ALOX15B

67. MAR01017, EC 1.13.11.34
   15(S)-HPETE + O2 → 5,6-epoxytetraene + H2O2  (endoplasmic reticulum)
   Genes: ALOX5
   Evidence: PMID 9870464, 11323741

68. MAR01022, EC 3.3.2.9, 3.3.2.10
   5,6-epoxytetraene + H2O ⇌ lipoxin B4  (endoplasmic reticulum)
   Genes: EPHX2 or EPHX1
   Evidence: PMID 11323741, 9870464

69. MAR01027, EC 3.3.2.9, 3.3.2.10
   5,6-epoxytetraene + H2O ⇌ lipoxin A4  (endoplasmic reticulum)
   Genes: EPHX2 or EPHX1
   Evidence: PMID 9870464, 11323741

70. MAR00994, EC 1.14.14.1
   11,14,15-THETA ⇌ 11h-14,15-EETA + H2O  (cytosol)
   Genes: CYP3A43 or CYP2D6 or CYP3A5 or CYP2C18 or CYP2E1 or CYP2J2 or CYP19A1 or CYP1B1 or CYP2C9 or CYP2C8 or CYP1A1 or CYP1A2 or CYP4B1 or CYP2U1 or CYP3A4 or CYP3A7 or CYP2C19 or CYP2S1 or CYP4F11 or CYP4Z1 or CYP4F12 or CYP4X1 or CYP4F8 or CYP2B6 or CYP2F1 or CYP2A13 or CYP2A7 or CYP2A6

71. MAR00995, EC 1.14.99.1
   arachidonate + H+ + NADPH + O2 → 15(R)-HETE + H2O + NADP+  (cytosol)
   Genes: PTGS2 or PTGS1

72. MAR00998, EC 1.13.11.34
   15(R)-HETE + O2 → (5S,6S)-epoxy-(15R)-hydroxy-ETE + H2O  (cytosol)
   Genes: ALOX5
   Evidence: PMID 11323741, 11323741, 9870464

73. MAR01002, EC 3.3.2.9, 3.3.2.10
   (5S,6S)-epoxy-(15R)-hydroxy-ETE + H2O ⇌ 15-epi-lipoxin A4  (cytosol)
   Genes: EPHX2 or EPHX1
   Evidence: PMID 11323741, 9870464, 11323741

74. MAR01006, EC 3.3.2.9, 3.3.2.10
   (5S,6S)-epoxy-(15R)-hydroxy-ETE + H2O ⇌ 15-epi-lipoxin B4  (cytosol)
   Genes: EPHX2 or EPHX1
   Evidence: PMID 11323741, 11323741, 9870464

75. MAR00997, EC 1.14.99.1
   arachidonate + H+ + NADPH + O2 → 15(R)-HETE + H2O + NADP+  (endoplasmic reticulum)
   Genes: PTGS2 or PTGS1

76. MAR01000, EC 1.13.11.34
   15(R)-HETE + O2 → (5S,6S)-epoxy-(15R)-hydroxy-ETE + H2O  (endoplasmic reticulum)
   Genes: ALOX5
   Evidence: PMID 11323741, 11323741, 9870464

77. MAR01004, EC 3.3.2.9, 3.3.2.10
   (5S,6S)-epoxy-(15R)-hydroxy-ETE + H2O ⇌ 15-epi-lipoxin A4  (endoplasmic reticulum)
   Genes: EPHX2 or EPHX1
   Evidence: PMID 11323741, 9870464, 11323741

78. MAR01008, EC 3.3.2.9, 3.3.2.10
   (5S,6S)-epoxy-(15R)-hydroxy-ETE + H2O ⇌ 15-epi-lipoxin B4  (endoplasmic reticulum)
   Genes: EPHX2 or EPHX1
   Evidence: PMID 11323741, 11323741, 9870464

79. MAR01013, EC 1.13.11.34
   14,15-DiHETE + 2 H+ + O2 → H2O + lipoxin B4  (cytosol)
   Genes: ALOX5
   Evidence: PMID 9870464, 11323741 Closed in the default model.

80. MAR01014, EC 1.13.11.34
   14,15-DiHETE + 2 H+ + O2 → H2O + lipoxin B4  (nucleus)
   Genes: ALOX5
   Evidence: PMID 9870464, 11323741

81. MAR01029, EC 1.13.11.31
   arachidonate + O2 → 12(S)-HPETE  (cytosol)
   Genes: ALOX12 Closed in the default model.

82. MAR01037, EC 1.13.11.31
   12(S)-HPETE + 2 GSH → 12(S)-HETE + GSSG + H2O  (cytosol)
   Genes: ALOX12

83. MAR01040
   12(S)-HETE + NADP+ → 12-oxoETE + H+ + NADPH  (cytosol)

84. MAR01071, EC 1.14.13.30
   12(S)-HETE + H+ + NADPH + O2 → 12,20-diHETE + H2O + NADP+  (cytosol)
   Genes: CYP4F11 or CYP4F22 or CYP4F2 or CYP4F8 or CYP4F3
   Evidence: PMID 3040745

85. MAR01073, EC 1.13.11.31
   12(S)-HETE + 2 H+ + O2 → 11,12-dihydroxy-(5E,7E,9E,14Z)-eicosatetraenoate + H2O  (cytosol)
   Genes: ALOX12

86. MAR01074, EC 1.3.1.-
   12(S)-HETE + H+ + NADH ⇌ 12-hetre + NAD+  (cytosol)
   Genes: PTGR1 or HSD17B12 or TECRL

87. MAR01075, EC 1.13.11.34
   12(S)-HETE + 2 H+ + O2 → H2O + leukotriene B4  (cytosol)
   Genes: ALOX5
   Evidence: PMID 9837935, 2377602, 10224163 Closed in the default model.

88. MAR01041, EC 5.4.4.-
   12(S)-HPETE ⇌ hepoxilin B3  (cytosol)

89. MAR01042
   H2O + hepoxilin B3 ⇌ trioxilin B3  (cytosol)

90. MAR01043, EC 1.11.1.9
   12(S)-HPETE ⇌ hepoxilin A3  (cytosol)
   Genes: GPX7 or PRDX6 or GPX8 or GPX4 or GPX2 or GPX6 or GPX3 or GPX5 or GPX1
   Evidence: PMID 9837935, 3942774, 2377602, 10224163

91. MAR01050, EC 2.5.1.18
   GSH + hepoxilin A3 ⇌ hepoxilin A3-c  (cytosol)
   Genes: MGST1 or GSTO2 or GSTP1 or MGST2 or GSTT2 or GSTZ1 or GSTT2B or GSTM1 or GSTM5 or GSTM3 or MGST3 or PTGES or GSTO1 or HPGDS or GSTM4 or GSTA4 or GSTA3 or GSTA5 or GSTK1 or GSTM2 or GSTA1 or GSTA2
   Evidence: PMID 9755286

92. MAR01055, EC 3.3.2.9, 3.3.2.10
   H2O + hepoxilin A3 ⇌ trioxilin A3  (cytosol)
   Genes: EPHX2 or EPHX1
   Evidence: PMID 3942774

93. MAR01059, EC 1.14.13.30
   H+ + hepoxilin A3 + NADPH + O2 → 20-OH-hepoxilin A3 + H2O + NADP+  (cytosol)
   Genes: CYP4F11 or CYP4F22 or CYP4F2 or CYP4F8 or CYP4F3
   Evidence: PMID 9837935, 2377602, 10224163

94. MAR01030, EC 1.13.11.31
   arachidonate + O2 → 12(S)-HPETE  (extracellular)
   Genes: ALOX12 Closed in the default model.

95. MAR01045, EC 1.11.1.9
   12(S)-HPETE ⇌ hepoxilin A3  (extracellular)
   Genes: GPX7 or PRDX6 or GPX8 or GPX4 or GPX2 or GPX6 or GPX3 or GPX5 or GPX1
   Evidence: PMID 9837935, 3942774, 2377602, 10224163

96. MAR01033, EC 1.13.11.31
   arachidonate + O2 → 12(S)-HPETE  (endoplasmic reticulum)
   Genes: ALOX12

97. MAR01039, EC 1.13.11.31
   12(S)-HPETE + 2 GSH → 12(S)-HETE + GSSG + H2O  (endoplasmic reticulum)
   Genes: ALOX12

98. MAR01072, EC 1.14.13.30
   12(S)-HETE + H+ + NADPH + O2 → 12,20-diHETE + H2O + NADP+  (endoplasmic reticulum)
   Genes: CYP4F11 or CYP4F22 or CYP4F2 or CYP4F8 or CYP4F3
   Evidence: PMID 3040745

99. MAR01077, EC 1.13.11.34
   12(S)-HETE + 2 H+ + O2 → H2O + leukotriene B4  (endoplasmic reticulum)
   Genes: ALOX5
   Evidence: PMID 9837935, 2377602, 10224163 Closed in the default model.

100. MAR01049, EC 1.11.1.9
   12(S)-HPETE ⇌ hepoxilin A3  (endoplasmic reticulum)
   Genes: GPX7 or PRDX6 or GPX8 or GPX4 or GPX2 or GPX6 or GPX3 or GPX5 or GPX1
   Evidence: PMID 9837935, 3942774, 2377602, 10224163

101. MAR01057, EC 3.3.2.9, 3.3.2.10
   H2O + hepoxilin A3 ⇌ trioxilin A3  (endoplasmic reticulum)
   Genes: EPHX2 or EPHX1
   Evidence: PMID 3942774

102. MAR01061, EC 1.14.13.30
   H+ + hepoxilin A3 + NADPH + O2 → 20-OH-hepoxilin A3 + H2O + NADP+  (endoplasmic reticulum)
   Genes: CYP4F11 or CYP4F22 or CYP4F2 or CYP4F8 or CYP4F3
   Evidence: PMID 9837935, 2377602, 10224163

103. MAR01062, EC 1.13.11.31
   arachidonate + O2 → 8(S)-HPETE  (cytosol)
   Genes: ALOX12

104. MAR01063, EC 1.13.11.31
   8(S)-HPETE + 2 GSH → 8(S)-HETE + GSSG + H2O  (cytosol)
   Genes: ALOX12

105. MAR01064, EC 1.13.11.31
   arachidonate + O2 → (11R)-HPETE  (cytosol)
   Genes: ALOX12

106. MAR03015, EC 3.1.2.2, 3.1.2.22
   arachidonyl-CoA + H2O → arachidonate + CoA + H+  (peroxisome)
   Genes: ACOT7 or ACOT2 or PPT1 or BAAT or ACOT4 or ACOT1 or ACOT6 or PPT2 or EGFL8
   Evidence: PMID 10092594, 6151837 Closed in the default model.

107. MAR00987, EC 1.13.11.33
   arachidonate + O2 → 15(S)-HPETE  (peroxisome)
   Genes: ALOX15 or ALOX15B

108. MAR01018, EC 1.13.11.34
   15(S)-HPETE + O2 → 5,6-epoxytetraene + H2O2  (peroxisome)
   Genes: ALOX5
   Evidence: PMID 9870464, 11323741

109. MAR01023, EC 3.3.2.9, 3.3.2.10
   5,6-epoxytetraene + H2O ⇌ lipoxin B4  (peroxisome)
   Genes: EPHX2 or EPHX1
   Evidence: PMID 11323741, 9870464

110. MAR01028, EC 3.3.2.9, 3.3.2.10
   5,6-epoxytetraene + H2O ⇌ lipoxin A4  (peroxisome)
   Genes: EPHX2 or EPHX1
   Evidence: PMID 9870464, 11323741

111. MAR00996, EC 1.14.99.1
   arachidonate + H+ + NADPH + O2 → 15(R)-HETE + H2O + NADP+  (peroxisome)
   Genes: PTGS2 or PTGS1

112. MAR00999, EC 1.13.11.34
   15(R)-HETE + O2 → (5S,6S)-epoxy-(15R)-hydroxy-ETE + H2O  (peroxisome)
   Genes: ALOX5
   Evidence: PMID 11323741, 11323741, 9870464

113. MAR01003, EC 3.3.2.9, 3.3.2.10
   (5S,6S)-epoxy-(15R)-hydroxy-ETE + H2O ⇌ 15-epi-lipoxin A4  (peroxisome)
   Genes: EPHX2 or EPHX1
   Evidence: PMID 11323741, 9870464, 11323741

114. MAR01007, EC 3.3.2.9, 3.3.2.10
   (5S,6S)-epoxy-(15R)-hydroxy-ETE + H2O ⇌ 15-epi-lipoxin B4  (peroxisome)
   Genes: EPHX2 or EPHX1
   Evidence: PMID 11323741, 11323741, 9870464

115. MAR01034, EC 1.13.11.31
   arachidonate + O2 → 12(S)-HPETE  (peroxisome)
   Genes: ALOX12

116. MAR01048, EC 1.11.1.9
   12(S)-HPETE ⇌ hepoxilin A3  (peroxisome)
   Genes: GPX7 or PRDX6 or GPX8 or GPX4 or GPX2 or GPX6 or GPX3 or GPX5 or GPX1
   Evidence: PMID 9837935, 3942774, 2377602, 10224163

117. MAR01054, EC 2.5.1.18
   GSH + hepoxilin A3 ⇌ hepoxilin A3-c  (peroxisome)
   Genes: MGST1 or GSTO2 or GSTP1 or MGST2 or GSTT2 or GSTZ1 or GSTT2B or GSTM1 or GSTM5 or GSTM3 or MGST3 or PTGES or GSTO1 or HPGDS or GSTM4 or GSTA4 or GSTA3 or GSTA5 or GSTK1 or GSTM2 or GSTA1 or GSTA2
   Evidence: PMID 9755286

118. MAR01058, EC 3.3.2.9, 3.3.2.10
   H2O + hepoxilin A3 ⇌ trioxilin A3  (peroxisome)
   Genes: EPHX2 or EPHX1
   Evidence: PMID 3942774

Genes: CYP3A43, CYP2D6, CYP3A5, CYP2C18, CYP2E1, CYP2J2, CYP19A1, CYP1B1, CYP2C9, CYP2C8, CYP1A1, CYP1A2, CYP4B1, CYP2U1, CYP3A4, CYP3A7, CYP2C19, CYP2S1, CYP4F11, CYP4Z1, CYP4F12, CYP4X1, CYP4F8, CYP2B6, CYP2F1, CYP2A13, CYP2A7, CYP2A6, CYP3A7-CYP3A51P, CYP4A22, CYP4A11, EPHX2, EPHX1, ALOX5, GPX7, PRDX6, GPX8, GPX4, GPX2, GPX6, GPX3, GPX5, GPX1, ALOX12, CYP4F22, CYP4F2, CYP4F3, DHRS4, CBR1, CBR3, ALOX15, ALOX15B, PTGS2, PTGS1, MGST1, GSTO2, GSTP1, MGST2, GSTT2, GSTZ1, GSTT2B, GSTM1, GSTM5, GSTM3, MGST3, PTGES, GSTO1, HPGDS, GSTM4, GSTA4, GSTA3, GSTA5, GSTK1, GSTM2, GSTA1, GSTA2, ACAA1, HSD17B10, HADHA, ACOX3, ACOT7, ACOT8, ACOT2, ECHS1, SLC27A1, HSD17B4, BAAT, HADHB, HADH, SLC27A2, SLC27A3, AASDH, ACOX1, ACSF2, SLC27A4, ACAA2, ACSF3, ACOT4, ACOT1, AMACR, PTGR1, HSD17B12, TECRL, PPT1, ACOT6, PPT2, EGFL8